A KEGG organism pathway
Organism: Streptococcus pneumoniae INV200 (serotype 14) (Prokaryotes > Bacteria > Bacilli > Streptococcus)
The steps and any description are KEGG's general ones. This genome's genes are matched to them by orthology.

Reactions:
  Hydrogen sulfide => L-Cysteine. O-Acetyl-L-serine + Hydrogen sulfide <=> L-Cysteine + Acetate (R00897, EC 2.5.1.47). Catalysed by cysteine synthase: cysM (SPNINV200_20190).

This pathway is Sulfur cycle - Streptococcus pneumoniae INV200 (serotype 14).
KEGG pathway snv01320
Class: Pathway map

Sulfur is one of the six most common chemical elements CHNOPS that constitute living organisms. This map shows a biogeochemical cycle of sulfur compounds and how different microorganisms are responsible for chemical transformations under different environments including atmospheric, hydrospheric and lithospheric environments. Details of chemical reactions and responsible enzymes are shown in map00920 for Sulfur metabolism. Here chemical transformations are represented by KEGG modules, including sulfur reduction from elemental sulfur to hydrogen sulfide by sulfur-reducing bacteria and archaea, sulfide oxidation from hydrogen sulfide to elemental sulfur by sulfur-oxidizing phototrophs, sulfur oxidataion from thiosulfate to sulfate by sulfur-oxidizing chemotrophs, dissimilatory sulfate reduction by sulfate-reducing bacteria and archaea, and assimilatory sulfate reduction by both prokaryotes and eukaryotes excluding animals.

Modules complete in this genome:
  Cysteine biosynthesis, serine => cysteine (M00021)
